A KEGG organism pathway
Organism: Pasteurella multocida subsp. multocida 3480 (Prokaryotes > Bacteria > other Gammaproteobacteria > Pasteurella)
Derived from the reference map by orthology, which does not show that the pathway is active here.

Reaction sequence 1 (genes listed for only part of it):
Step 1: Tetrahydrofolate <=> 5,10-Methylenetetrahydrofolate. 5,10-Methylenetetrahydrofolate + Glycine + H2O <=> Tetrahydrofolate + L-Serine (R00945, EC 2.1.2.1). Catalysed by glycine hydroxymethyltransferase: NT08PM_1102.
Step 2: 5,10-Methylenetetrahydrofolate <=> 5,10-Methenyltetrahydrofolate. 5,10-Methylenetetrahydrofolate + NADP+ <=> 5,10-Methenyltetrahydrofolate + NADPH (R01220, EC 1.5.1.5). Catalysed by methylenetetrahydrofolate dehydrogenase (NADP+) / methenyltetrahydrofolate cyclohydrolase: NT08PM_1461.
Step 3: 5,10-Methenyltetrahydrofolate <=> 10-Formyltetrahydrofolate. 5,10-Methenyltetrahydrofolate + H2O <=> 10-Formyltetrahydrofolate + H+ (R01655, EC 3.5.4.9). Catalysed by methylenetetrahydrofolate dehydrogenase (NADP+) / methenyltetrahydrofolate cyclohydrolase: NT08PM_1461.
Step 4: 10-Formyltetrahydrofolate <=> Tetrahydrofolate. Reaction R00943. No gene is listed for this step.

Further reactions:
* 5,10-Methylenetetrahydrofolate <=> Dihydrofolate. dUMP + 5,10-Methylenetetrahydrofolate <=> Dihydrofolate + dTMP (R02101, EC 2.1.1.45). Catalysed by thymidylate synthase: NT08PM_1261.
* Dihydrofolate <=> Tetrahydrofolate. Tetrahydrofolate + NAD+ <=> Dihydrofolate + NADH + H+ (R00936, EC 1.5.1.3). Catalysed by dihydrofolate reductase: NT08PM_1502.
* Dihydrofolate <=> Tetrahydrofolate. Tetrahydrofolate + NADP+ <=> Dihydrofolate + NADPH + H+ (R00939, EC 1.5.1.3). Catalysed by dihydrofolate reductase: NT08PM_1502.
* 5,10-Methylenetetrahydrofolate => 5-Methyltetrahydrofolate. 5-Methyltetrahydrofolate + NAD+ <=> 5,10-Methylenetetrahydrofolate + NADH + H+ (R07168, EC 1.5.1.54). Catalysed by methylenetetrahydrofolate reductase (NADH): NT08PM_1092.
* Folinic acid => 5,10-Methenyltetrahydrofolate. ATP + Folinic acid + H+ <=> ADP + Orthophosphate + 5,10-Methenyltetrahydrofolate (R02301, EC 6.3.3.2). Catalysed by 5-formyltetrahydrofolate cyclo-ligase: NT08PM_2067.
* 5,10-Methenyltetrahydrofolate => Tetrahydrofolate. 5'-Phosphoribosylglycinamide + 5,10-Methenyltetrahydrofolate + H2O <=> 5'-Phosphoribosyl-N-formylglycinamide + Tetrahydrofolate (R04326, EC 2.1.2.2). Catalysed by phosphoribosylglycinamide formyltransferase 1: NT08PM_1373.
* 10-Formyltetrahydrofolate => Tetrahydrofolate. 10-Formyltetrahydrofolate + H2O <=> Formate + Tetrahydrofolate (R00944, EC 3.5.1.10). Catalysed by formyltetrahydrofolate deformylase: NT08PM_0385.
* 10-Formyltetrahydrofolate => Tetrahydrofolate. L-Methionyl-tRNA + 10-Formyltetrahydrofolate <=> Tetrahydrofolate + N-Formylmethionyl-tRNA (R03940, EC 2.1.2.9). Catalysed by methionyl-tRNA formyltransferase: NT08PM_1892.
* 10-Formyltetrahydrofolate <=> Tetrahydrofolate. 10-Formyltetrahydrofolate + 5'-Phosphoribosylglycinamide <=> Tetrahydrofolate + 5'-Phosphoribosyl-N-formylglycinamide (R04325, EC 2.1.2.2). Catalysed by phosphoribosylglycinamide formyltransferase 1: NT08PM_1373.
* 10-Formyltetrahydrofolate <=> Tetrahydrofolate. 10-Formyltetrahydrofolate + 1-(5'-Phosphoribosyl)-5-amino-4-imidazolecarboxamide <=> Tetrahydrofolate + 1-(5'-Phosphoribosyl)-5-formamido-4-imidazolecarboxamide (R04560, EC 2.1.2.3). Catalysed by phosphoribosylaminoimidazolecarboxamide formyltransferase / IMP cyclohydrolase: NT08PM_1105.
* Folate => Tetrahydrofolate. Tetrahydrofolate + 2 NAD+ <=> Folate + 2 NADH + 2 H+ (R00937, EC 1.5.1.3). Catalysed by dihydrofolate reductase: NT08PM_1502.
* Folate => Tetrahydrofolate. Tetrahydrofolate + 2 NADP+ <=> Folate + 2 NADPH + 2 H+ (R00940, EC 1.5.1.3). Catalysed by dihydrofolate reductase: NT08PM_1502.
* Folate <=> Dihydrofolate. Dihydrofolate + NAD+ <=> Folate + NADH + H+ (R02235, EC 1.5.1.3). Catalysed by dihydrofolate reductase: NT08PM_1502.
* Folate <=> Dihydrofolate. Dihydrofolate + NADP+ <=> Folate + NADPH + H+ (R02236, EC 1.5.1.3). Catalysed by dihydrofolate reductase: NT08PM_1502.

Name of this pathway: One carbon pool by folate - Pasteurella multocida subsp. multocida 3480
KEGG pathway pul00670
Class: Metabolism > Metabolism of cofactors and vitamins

Modules complete in this genome:
* Tetrahydrofolate biosynthesis, GTP => THF (M00126)
